Cardiolipin Biosynthesis CL(12:0/16:0/19:0/21:0) (SMP0190698)

Organism: Homo sapiens
Category: Metabolite Pathway / Metabolic

Summary
Cardiolipin (CL) is an important component of the inner mitochondrial membrane where it constitutes about 20% of the total lipid composition. It is essential for the optimal function of numerous enzymes that are involved in mitochondrial energy metabolism (Wikipedia). Cardiolipin biosynthesis occurs mainly in the mitochondria, but there also exists an alternative synthesis route for CDP-diacylglycerol that takes place in the endoplasmic reticulum. This second route may supplement this pathway. All membrane-localized enzymes are coloured dark green in the image. First, dihydroxyacetone phosphate (or glycerone phosphate) from glycolysis is used by the cytosolic enzyme glycerol-3-phosphate dehydrogenase [NAD(+)] to synthesize sn-glycerol 3-phosphate. Second, the mitochondrial outer membrane enzyme glycerol-3-phosphate acyltransferase esterifies an acyl-group to the sn-1 position of sn-glycerol 3-phosphate to form 1-acyl-sn-glycerol 3-phosphate (lysophosphatidic acid or LPA). Third, the enzyme 1-acyl-sn-glycerol-3-phosphate acyltransferase converts LPA into phosphatidic acid (PA or 1,2-diacyl-sn-glycerol 3-phosphate) by esterifying an acyl-group to the sn-2 position of the glycerol backbone. PA is then transferred to the inner mitochondrial membrane to continue cardiolipin synthesis. Fourth, magnesium-dependent phosphatidate cytidylyltransferase catalyzes the conversion of PA into CDP-diacylglycerol. Fifth, CDP-diacylglycerol--glycerol-3-phosphate 3-phosphatidyltransferase synthesizes phosphatidylglycerophosphate (PGP). Sixth, phosphatidylglycerophosphatase and protein-tyrosine phosphatase dephosphorylates PGP to form phosphatidylglycerol (PG). Last, cardiolipin synthase catalyzes the synthesis of cardiolipin by transferring a phosphatidyl group from a second CDP-diacylglycerol to PG. It requires a divalent metal cation cofactor.

References
PMID 16678169, PMID 21173190, PMID 22409430, PMID 18238778, PMID 24549054, PMID 7772607, PMID 14702039, PMID 17974005